Phenylalanine metabolism in Gardnerella vaginalis
Subsystem of 2702.95 (emmamglass/bacterialvaginosis_interactions), a genome-scale metabolic model of Gardnerella vaginalis. It holds 8 reactions and 14 genes.
The model file names no subsystems; reactions are grouped by the subsystem or pathway that their identifiers have in BiGG, VMH, KEGG or MetaCyc, so a group may be only a fragment of its pathway.
Identifiers like lagg:B0E33_10030 are KEGG genes, often of other species, which seem to stand in for this genome's matching genes.

reaction | equation | compartment | EC | gene rule | PMID
rxn32389_c: 2-phenylacetamide amidohydrolase | 2-Phenylacetamide + H2O + H+ <=> PACT + NH3 | cytosol | 3.5.1.4 | lagg:B0E33_10030 or vei:Veis_0353 | -
rxn30045_c: Phenylacetate-Coa Ligase | ATP + CoA + PACT => Phenylacetyl-CoA + PPi + AMP + 2 H+ | cytosol | 6.2.1.30 | dov:DSCO28_35770 or dba:Dbac_1405 or dwd:DSCW_47150 or dalk:DSCA_28400 | -
rxn16679_c: Phenylacetyl-Coa:Oxygen Oxidoreductase (1,2-Epoxidizing) | NADPH + O2 + H+ + Phenylacetyl-CoA => 2-(1,2-Epoxy-1,2-dihydrophenyl)acetyl-CoA + H2O + NADP | cytosol | 1.14.13.149 | rpi:Rpic_4564 | -
rxn01772_c: Phenylglyoxylate:Nad+ Oxidoreductase (Coa Benzoylating) | Benzoylformate + NAD + CoA <=> Benzoyl-CoA + NADH + CO2 | cytosol | 1.2.1.58 | magx:XM1_3887 | -
rxn32711_c: Acetaldehyde Dehydrogenase (Acetylating) | NAD + CoA + Acetaldehyde <=> NADH + Acetyl-CoA + H+ | cytosol | 1.2.1.10 | pdo:PSDT_1346 | -
rxn38254_c: Phenylalanine Transaminase | L-Glutamate + Phenylpyruvate <=> 2-Oxoglutarate + L-Phenylalanine | cytosol | 2.6.1.1, 2.6.1.5, 2.6.1.57 | bgx:ESN35_02905 or mdv:C5Q96_00430 or bgx:ESN35_09405 | -
rxn01004_c: Phenylpyruvate keto-enol-isomerase | Phenylpyruvate <=> enol-Phenylpyruvate | cytosol | 5.3.2.1 | tki:TKV_c07050 | -
rxn33688_c: Caffeoyl-CoA O-methyltransferase | Caffeoyl-CoA + S-Adenosyl-L-methionine <=> Feruloyl-CoA + S-Adenosyl-homocysteine + H+ | cytosol | 2.1.1.104 | fae:FAES_4609 | -